Biosynthesis of amino acids - Stereum hirsutum
KEGG pathway shs01230
Organism: Stereum hirsutum (Eukaryotes > Fungi > Basidiomycetes > Agaricomycetes)
Projected from a reference pathway through KEGG orthologs, so not all of it need apply to this organism.
Class: Pathway map

## Valine/isoleucine biosynthesis, pyruvate => valine / 2-oxobutanoate => isoleucine (module M00019, complete in this genome)
(1) Pyruvate => (S)-2-Acetolactate. (S)-2-Acetolactate + CO2 <=> 2 Pyruvate (R00226, EC 2.2.1.6). Catalysed by acetolactate synthase I/II/III large subunit: STEHIDRAFT_92131; acetolactate synthase I/III small subunit: STEHIDRAFT_142422.
(2) (S)-2-Acetolactate <=> 3-Hydroxy-3-methyl-2-oxobutanoic acid (R05071, EC 1.1.1.86). Catalysed by ketol-acid reductoisomerase: STEHIDRAFT_152709.
(3) 3-Hydroxy-3-methyl-2-oxobutanoic acid => (R)-2,3-Dihydroxy-3-methylbutanoate. (R)-2,3-Dihydroxy-3-methylbutanoate + NADP+ <=> 3-Hydroxy-3-methyl-2-oxobutanoic acid + NADPH + H+ (R04440, EC 1.1.1.86). Catalysed by ketol-acid reductoisomerase: STEHIDRAFT_152709.
- Alternative to steps 2-3: (S)-2-Acetolactate => (R)-2,3-Dihydroxy-3-methylbutanoate. (R)-2,3-Dihydroxy-3-methylbutanoate + NADP+ <=> (S)-2-Acetolactate + NADPH + H+ (R04439, EC 1.1.1.86). Catalysed by ketol-acid reductoisomerase: STEHIDRAFT_152709.
(4) (R)-2,3-Dihydroxy-3-methylbutanoate => 3-Methyl-2-oxobutanoic acid. (R)-2,3-Dihydroxy-3-methylbutanoate <=> 3-Methyl-2-oxobutanoic acid + H2O (R04441, EC 4.2.1.9). Catalysed by dihydroxy-acid dehydratase: STEHIDRAFT_104147, STEHIDRAFT_172295.
(5) 3-Methyl-2-oxobutanoic acid <=> L-Valine. L-Valine + 2-Oxoglutarate <=> 3-Methyl-2-oxobutanoic acid + L-Glutamate (R01214, EC 2.6.1.42). Catalysed by branched-chain amino acid aminotransferase: STEHIDRAFT_164314, STEHIDRAFT_83464.
(6) New starting compound: 2-Oxobutanoate => (S)-2-Aceto-2-hydroxybutanoate. Pyruvate + 2-Oxobutanoate <=> (S)-2-Aceto-2-hydroxybutanoate + CO2 (R08648, EC 2.2.1.6). Catalysed by acetolactate synthase I/II/III large subunit: STEHIDRAFT_92131; acetolactate synthase I/III small subunit: STEHIDRAFT_142422.
(7) (S)-2-Aceto-2-hydroxybutanoate <=> (R)-3-Hydroxy-3-methyl-2-oxopentanoate (R05069, EC 1.1.1.86). Catalysed by ketol-acid reductoisomerase: STEHIDRAFT_152709.
(8) (R)-3-Hydroxy-3-methyl-2-oxopentanoate => (R)-2,3-Dihydroxy-3-methylpentanoate. (R)-2,3-Dihydroxy-3-methylpentanoate + NADP+ <=> (R)-3-Hydroxy-3-methyl-2-oxopentanoate + NADPH + H+ (R05068, EC 1.1.1.86). Catalysed by ketol-acid reductoisomerase: STEHIDRAFT_152709.
(9) (R)-2,3-Dihydroxy-3-methylpentanoate => (S)-3-Methyl-2-oxopentanoic acid. (R)-2,3-Dihydroxy-3-methylpentanoate <=> (S)-3-Methyl-2-oxopentanoic acid + H2O (R05070, EC 4.2.1.9). Catalysed by dihydroxy-acid dehydratase: STEHIDRAFT_104147, STEHIDRAFT_172295.
(10) (S)-3-Methyl-2-oxopentanoic acid <=> L-Isoleucine. L-Isoleucine + 2-Oxoglutarate <=> (S)-3-Methyl-2-oxopentanoic acid + L-Glutamate (R02199, EC 2.6.1.42). Catalysed by branched-chain amino acid aminotransferase: STEHIDRAFT_164314, STEHIDRAFT_83464.

## Histidine biosynthesis, PRPP => histidine (module M00026, complete in this genome)
(1) 5-Phospho-alpha-D-ribose 1-diphosphate => 1-(5-Phospho-D-ribosyl)-ATP. 1-(5-Phospho-D-ribosyl)-ATP + Diphosphate <=> ATP + 5-Phospho-alpha-D-ribose 1-diphosphate (R01071, EC 2.4.2.17). Catalysed by ATP phosphoribosyltransferase: STEHIDRAFT_98637.
(2) 1-(5-Phospho-D-ribosyl)-ATP => Phosphoribosyl-AMP. 1-(5-Phospho-D-ribosyl)-ATP + H2O <=> Phosphoribosyl-AMP + Diphosphate (R04035, EC 3.6.1.31). Catalysed by phosphoribosyl-ATP pyrophosphohydrolase / phosphoribosyl-AMP cyclohydrolase / histidinol dehydrogenase: STEHIDRAFT_55379.
(3) Phosphoribosyl-AMP => 5-(5-Phospho-D-ribosylaminoformimino)-1-(5-phosphoribosyl)-imidazole-4-carboxamide. Phosphoribosyl-AMP + H2O <=> 5-(5-Phospho-D-ribosylaminoformimino)-1-(5-phosphoribosyl)-imidazole-4-carboxamide (R04037, EC 3.5.4.19). Catalysed by phosphoribosyl-ATP pyrophosphohydrolase / phosphoribosyl-AMP cyclohydrolase / histidinol dehydrogenase: STEHIDRAFT_55379.
(4) 5-(5-Phospho-D-ribosylaminoformimino)-1-(5-phosphoribosyl)-imidazole-4-carboxamide <=> N-(5'-Phospho-D-1'-ribulosylformimino)-5-amino-1-(5''-phospho-D-ribosyl)-4-imidazolecarboxamide (R04640, EC 5.3.1.16). Catalysed by phosphoribosylformimino-5-aminoimidazole carboxamide ribotide isomerase: STEHIDRAFT_81173.
(5) N-(5'-Phospho-D-1'-ribulosylformimino)-5-amino-1-(5''-phospho-D-ribosyl)-4-imidazolecarboxamide => D-erythro-1-(Imidazol-4-yl)glycerol 3-phosphate. N-(5'-Phospho-D-1'-ribulosylformimino)-5-amino-1-(5''-phospho-D-ribosyl)-4-imidazolecarboxamide + L-Glutamine <=> D-erythro-1-(Imidazol-4-yl)glycerol 3-phosphate + 1-(5'-Phosphoribosyl)-5-amino-4-imidazolecarboxamide + L-Glutamate (R04558, EC 4.3.2.10). Catalysed by imidazole glycerol-phosphate synthase: STEHIDRAFT_88808.
(6) D-erythro-1-(Imidazol-4-yl)glycerol 3-phosphate => 3-(Imidazol-4-yl)-2-oxopropyl phosphate. D-erythro-1-(Imidazol-4-yl)glycerol 3-phosphate <=> 3-(Imidazol-4-yl)-2-oxopropyl phosphate + H2O (R03457, EC 4.2.1.19). Catalysed by imidazoleglycerol-phosphate dehydratase: STEHIDRAFT_172305.
(7) 3-(Imidazol-4-yl)-2-oxopropyl phosphate => L-Histidinol phosphate. L-Histidinol phosphate + 2-Oxoglutarate <=> 3-(Imidazol-4-yl)-2-oxopropyl phosphate + L-Glutamate (R03243, EC 2.6.1.9). Catalysed by histidinol-phosphate aminotransferase: STEHIDRAFT_85411.
(8) L-Histidinol phosphate => L-Histidinol. L-Histidinol phosphate + H2O <=> L-Histidinol + Orthophosphate (R03013, EC 3.1.3.15). Catalysed by histidinol-phosphatase (PHP family): STEHIDRAFT_168239.
(9) L-Histidinol => L-Histidinal. L-Histidinol + NAD+ <=> L-Histidinal + NADH + H+ (R03012, EC 1.1.1.23). Catalysed by phosphoribosyl-ATP pyrophosphohydrolase / phosphoribosyl-AMP cyclohydrolase / histidinol dehydrogenase: STEHIDRAFT_55379.
(10) L-Histidinal => L-Histidine. L-Histidinal + H2O + NAD+ <=> L-Histidine + NADH + H+ (R01163, EC 1.1.1.23). Catalysed by phosphoribosyl-ATP pyrophosphohydrolase / phosphoribosyl-AMP cyclohydrolase / histidinol dehydrogenase: STEHIDRAFT_55379.

## Shikimate pathway, phosphoenolpyruvate + erythrose-4P => chorismate (module M00022, complete in this genome)
(1) Phosphoenolpyruvate + D-Erythrose 4-phosphate => 2-Dehydro-3-deoxy-D-arabino-heptonate 7-phosphate. Phosphoenolpyruvate + D-Erythrose 4-phosphate + H2O <=> 2-Dehydro-3-deoxy-D-arabino-heptonate 7-phosphate + Orthophosphate (R01826, EC 2.5.1.54). Catalysed by 3-deoxy-7-phosphoheptulonate synthase: STEHIDRAFT_115972, STEHIDRAFT_120031, STEHIDRAFT_139877.
(2) 2-Dehydro-3-deoxy-D-arabino-heptonate 7-phosphate => 3-Dehydroquinate. 2-Dehydro-3-deoxy-D-arabino-heptonate 7-phosphate <=> 3-Dehydroquinate + Orthophosphate (R03083, EC 4.2.3.4). Catalysed by pentafunctional AROM polypeptide: STEHIDRAFT_101013.
(3) 3-Dehydroquinate => 3-Dehydroshikimate. 3-Dehydroquinate <=> 3-Dehydroshikimate + H2O (R03084, EC 4.2.1.10). Catalysed by pentafunctional AROM polypeptide: STEHIDRAFT_101013.
(4) 3-Dehydroshikimate => Shikimate. Shikimate + NADP+ <=> 3-Dehydroshikimate + NADPH + H+ (R02413, EC 1.1.1.25). Catalysed by pentafunctional AROM polypeptide: STEHIDRAFT_101013.
(5) Shikimate => Shikimate 3-phosphate. ATP + Shikimate <=> ADP + Shikimate 3-phosphate (R02412, EC 2.7.1.71). Catalysed by pentafunctional AROM polypeptide: STEHIDRAFT_101013.
(6) Shikimate 3-phosphate => 5-O-(1-Carboxyvinyl)-3-phosphoshikimate. Phosphoenolpyruvate + Shikimate 3-phosphate <=> Orthophosphate + 5-O-(1-Carboxyvinyl)-3-phosphoshikimate (R03460, EC 2.5.1.19). Catalysed by pentafunctional AROM polypeptide: STEHIDRAFT_101013.
(7) 5-O-(1-Carboxyvinyl)-3-phosphoshikimate => Chorismate. 5-O-(1-Carboxyvinyl)-3-phosphoshikimate <=> Chorismate + Orthophosphate (R01714, EC 4.2.3.5). Catalysed by chorismate synthase: STEHIDRAFT_101479.

## Lysine biosynthesis, AAA pathway, 2-oxoglutarate => 2-aminoadipate => lysine (module M00030, complete in this genome)
(1) 2-Oxoglutarate + Acetyl-CoA => (R)-2-Hydroxybutane-1,2,4-tricarboxylate. Acetyl-CoA + H2O + 2-Oxoglutarate <=> (R)-2-Hydroxybutane-1,2,4-tricarboxylate + CoA (R00271, EC 2.3.3.14). Catalysed by homocitrate synthase: STEHIDRAFT_90937.
(2) (R)-2-Hydroxybutane-1,2,4-tricarboxylate => (Z)-But-1-ene-1,2,4-tricarboxylate. (R)-2-Hydroxybutane-1,2,4-tricarboxylate <=> (Z)-But-1-ene-1,2,4-tricarboxylate + H2O (R03444, EC 4.2.1.-). Catalysed by homoaconitase: STEHIDRAFT_62965.
(3) (Z)-But-1-ene-1,2,4-tricarboxylate => Homoisocitrate. Homoisocitrate <=> (Z)-But-1-ene-1,2,4-tricarboxylate + H2O (R04371, EC 4.2.1.36). Catalysed by homoaconitate hydratase: STEHIDRAFT_72757.
(4) Homoisocitrate => 2-Oxoadipate. Homoisocitrate + NAD+ <=> 2-Oxoadipate + CO2 + NADH + H+ (R01934, EC 1.1.1.87). Catalysed by homoisocitrate dehydrogenase: STEHIDRAFT_77028.
(5) 2-Oxoadipate <=> L-2-Aminoadipate. L-2-Aminoadipate + 2-Oxoglutarate <=> 2-Oxoadipate + L-Glutamate (R01939, EC 2.6.1.39). Catalysed by aromatic amino acid aminotransferase I / 2-aminoadipate transaminase: STEHIDRAFT_120086, STEHIDRAFT_152122, STEHIDRAFT_170511, STEHIDRAFT_60514, STEHIDRAFT_80491.
(6) L-2-Aminoadipate => L-2-Aminoadipate adenylate. L-2-Aminoadipate + ATP <=> L-2-Aminoadipate adenylate + Diphosphate (R03098, EC 1.2.1.95). Catalysed by L-2-aminoadipate reductase: STEHIDRAFT_85460.
(7) L-2-Aminoadipate adenylate => alpha-Aminoadipoyl-S-acyl enzyme. L-2-Aminoadipate adenylate + Holo-Lys2 <=> alpha-Aminoadipoyl-S-acyl enzyme + AMP (R04863, EC 1.2.1.95). Catalysed by L-2-aminoadipate reductase: STEHIDRAFT_85460.
(8) alpha-Aminoadipoyl-S-acyl enzyme => L-2-Aminoadipate 6-semialdehyde. alpha-Aminoadipoyl-S-acyl enzyme + NADPH + H+ <=> L-2-Aminoadipate 6-semialdehyde + Holo-Lys2 + NADP+ (R04390, EC 1.2.1.95). Catalysed by L-2-aminoadipate reductase: STEHIDRAFT_85460.
(9) L-2-Aminoadipate 6-semialdehyde => N6-(L-1,3-Dicarboxypropyl)-L-lysine. N6-(L-1,3-Dicarboxypropyl)-L-lysine + NADP+ + H2O <=> L-Glutamate + L-2-Aminoadipate 6-semialdehyde + NADPH + H+ (R02315, EC 1.5.1.10). Catalysed by saccharopine dehydrogenase (NADP+, L-glutamate forming): STEHIDRAFT_129850; spermidine synthase / saccharopine dehydrogenase (NADP+, L-glutamate-forming): STEHIDRAFT_76391.
(10) N6-(L-1,3-Dicarboxypropyl)-L-lysine => L-Lysine. N6-(L-1,3-Dicarboxypropyl)-L-lysine + NAD+ + H2O <=> L-Lysine + 2-Oxoglutarate + NADH + H+ (R00715, EC 1.5.1.7). Catalysed by saccharopine dehydrogenase (NAD+, L-lysine forming): STEHIDRAFT_123797.

## Tryptophan biosynthesis, chorismate => tryptophan (module M00023, complete in this genome)
(1) Chorismate => Anthranilate. Chorismate + Ammonia <=> Anthranilate + Pyruvate + H2O (R00985, EC 4.1.3.27). Catalysed by anthranilate synthase component I: STEHIDRAFT_137842; anthranilate synthase / indole-3-glycerol phosphate synthase / phosphoribosylanthranilate isomerase: STEHIDRAFT_125591. Alternatively: Chorismate + L-Glutamine <=> Anthranilate + Pyruvate + L-Glutamate (R00986, EC 4.1.3.27). Catalysed by anthranilate synthase component I: STEHIDRAFT_137842; anthranilate synthase / indole-3-glycerol phosphate synthase / phosphoribosylanthranilate isomerase: STEHIDRAFT_125591.
(2) Anthranilate => N-(5-Phospho-D-ribosyl)anthranilate. N-(5-Phospho-D-ribosyl)anthranilate + Diphosphate <=> Anthranilate + 5-Phospho-alpha-D-ribose 1-diphosphate (R01073, EC 2.4.2.18). Catalysed by anthranilate phosphoribosyltransferase: STEHIDRAFT_58323.
(3) N-(5-Phospho-D-ribosyl)anthranilate <=> 1-(2-Carboxyphenylamino)-1-deoxy-D-ribulose 5-phosphate (R03509, EC 5.3.1.24). Catalysed by anthranilate synthase / indole-3-glycerol phosphate synthase / phosphoribosylanthranilate isomerase: STEHIDRAFT_125591.
(4) 1-(2-Carboxyphenylamino)-1-deoxy-D-ribulose 5-phosphate => Indoleglycerol phosphate. 1-(2-Carboxyphenylamino)-1-deoxy-D-ribulose 5-phosphate <=> Indoleglycerol phosphate + CO2 + H2O (R03508, EC 4.1.1.48). Catalysed by anthranilate synthase / indole-3-glycerol phosphate synthase / phosphoribosylanthranilate isomerase: STEHIDRAFT_125591.
(5) Indoleglycerol phosphate => L-Tryptophan. L-Serine + Indoleglycerol phosphate <=> L-Tryptophan + D-Glyceraldehyde 3-phosphate + H2O (R02722, EC 4.2.1.20). Catalysed by tryptophan synthase: STEHIDRAFT_92335.

## Glycolysis, core module involving three-carbon compounds (module M00002, complete in this genome)
(1) Glycerone phosphate <=> D-Glyceraldehyde 3-phosphate. D-Glyceraldehyde 3-phosphate <=> Glycerone phosphate (R01015, EC 5.3.1.1). Catalysed by triosephosphate isomerase (TIM): STEHIDRAFT_100653.
(2) D-Glyceraldehyde 3-phosphate <=> 3-Phospho-D-glyceroyl phosphate. D-Glyceraldehyde 3-phosphate + Orthophosphate + NAD+ <=> 3-Phospho-D-glyceroyl phosphate + NADH + H+ (R01061, EC 1.2.1.12). Catalysed by glyceraldehyde 3-phosphate dehydrogenase (phosphorylating): STEHIDRAFT_105784.
(3) 3-Phospho-D-glyceroyl phosphate <=> 3-Phospho-D-glycerate. ATP + 3-Phospho-D-glycerate <=> ADP + 3-Phospho-D-glyceroyl phosphate (R01512, EC 2.7.2.3). Catalysed by phosphoglycerate kinase: STEHIDRAFT_52104.
(4) 3-Phospho-D-glycerate <=> 2-Phospho-D-glycerate. 2-Phospho-D-glycerate <=> 3-Phospho-D-glycerate (R01518, EC 5.4.2.11, 5.4.2.12). Catalysed by 2,3-bisphosphoglycerate-independent phosphoglycerate mutase: STEHIDRAFT_88135; 2,3-bisphosphoglycerate-dependent phosphoglycerate mutase: STEHIDRAFT_50803.
(5) 2-Phospho-D-glycerate <=> Phosphoenolpyruvate. 2-Phospho-D-glycerate <=> Phosphoenolpyruvate + H2O (R00658, EC 4.2.1.11). Catalysed by enolase 1/2/3: STEHIDRAFT_133208.
(6) Phosphoenolpyruvate => Pyruvate. ATP + Pyruvate <=> ADP + Phosphoenolpyruvate (R00200, EC 2.7.1.40). Catalysed by pyruvate kinase: STEHIDRAFT_90006.

## Threonine biosynthesis, aspartate => homoserine => threonine (module M00018, complete in this genome)
(1) L-Aspartate => 4-Phospho-L-aspartate. ATP + L-Aspartate <=> ADP + 4-Phospho-L-aspartate (R00480, EC 2.7.2.4). Catalysed by aspartate kinase: STEHIDRAFT_124818.
(2) 4-Phospho-L-aspartate => L-Aspartate 4-semialdehyde. L-Aspartate 4-semialdehyde + Orthophosphate + NADP+ <=> 4-Phospho-L-aspartate + NADPH + H+ (R02291, EC 1.2.1.11). Catalysed by aspartate-semialdehyde dehydrogenase: STEHIDRAFT_94575.
(3) L-Aspartate 4-semialdehyde => L-Homoserine. L-Homoserine + NAD+ <=> L-Aspartate 4-semialdehyde + NADH + H+ (R01773, EC 1.1.1.3). Catalysed by homoserine dehydrogenase: STEHIDRAFT_154697. Alternatively: L-Homoserine + NADP+ <=> L-Aspartate 4-semialdehyde + NADPH + H+ (R01775, EC 1.1.1.3). Catalysed by homoserine dehydrogenase: STEHIDRAFT_154697.
(4) L-Homoserine => O-Phospho-L-homoserine. ATP + L-Homoserine <=> ADP + O-Phospho-L-homoserine (R01771, EC 2.7.1.39). Catalysed by homoserine kinase: STEHIDRAFT_126952.
(5) O-Phospho-L-homoserine => L-Threonine. O-Phospho-L-homoserine + H2O <=> L-Threonine + Orthophosphate (R01466, EC 4.2.3.1). Catalysed by threonine synthase: STEHIDRAFT_78196.

## Pentose phosphate pathway, non-oxidative phase, fructose-6P => ribose-5P (module M00007, complete in this genome)
(1) D-Fructose 6-phosphate + D-Glyceraldehyde 3-phosphate <=> D-Erythrose 4-phosphate + D-Xylulose 5-phosphate (R01067, EC 2.2.1.1). Catalysed by transketolase: STEHIDRAFT_75260.
(2) D-Erythrose 4-phosphate + D-Fructose 6-phosphate <=> Sedoheptulose 7-phosphate + D-Glyceraldehyde 3-phosphate. Sedoheptulose 7-phosphate + D-Glyceraldehyde 3-phosphate <=> D-Erythrose 4-phosphate + D-Fructose 6-phosphate (R08575, EC 2.2.1.2). Catalysed by transaldolase: STEHIDRAFT_167936, STEHIDRAFT_61886, STEHIDRAFT_85624.
(3) Sedoheptulose 7-phosphate + D-Glyceraldehyde 3-phosphate <=> D-Ribose 5-phosphate + D-Xylulose 5-phosphate (R01641, EC 2.2.1.1). Catalysed by transketolase: STEHIDRAFT_75260.
(4) D-Xylulose 5-phosphate <=> D-Ribulose 5-phosphate. D-Ribulose 5-phosphate <=> D-Xylulose 5-phosphate (R01529, EC 5.1.3.1). Catalysed by ribulose-phosphate 3-epimerase: STEHIDRAFT_71779.
(5) D-Ribulose 5-phosphate <=> D-Ribose 5-phosphate. D-Ribose 5-phosphate <=> D-Ribulose 5-phosphate (R01056, EC 5.3.1.6). Catalysed by ribose 5-phosphate isomerase A: STEHIDRAFT_133068; ribose 5-phosphate isomerase B: STEHIDRAFT_98416.

## Citrate cycle, first carbon oxidation, oxaloacetate => 2-oxoglutarate (module M00010, complete in this genome)
(1) Oxaloacetate + Acetyl-CoA => Citrate. Citrate + CoA <=> Acetyl-CoA + H2O + Oxaloacetate (R00351, EC 2.3.3.1, 2.3.3.5). Catalysed by citrate synthase: STEHIDRAFT_127912, STEHIDRAFT_166375, STEHIDRAFT_72555.
(2) Citrate => Isocitrate. Citrate <=> cis-Aconitate + H2O (R01325, EC 4.2.1.3). Catalysed by aconitate hydratase: STEHIDRAFT_68582. Then: Isocitrate <=> cis-Aconitate + H2O (R01900, EC 4.2.1.3). Catalysed by aconitate hydratase: STEHIDRAFT_68582. Alternatively: Citrate <=> Isocitrate (R01324, EC 4.2.1.3). Catalysed by aconitate hydratase: STEHIDRAFT_68582.
(3) Isocitrate => 2-Oxoglutarate. Isocitrate + NADP+ <=> Oxalosuccinate + NADPH + H+ (R01899, EC 1.1.1.42). Catalysed by isocitrate dehydrogenase: STEHIDRAFT_121051. Then: Oxalosuccinate <=> 2-Oxoglutarate + CO2 (R00268, EC 1.1.1.42). Catalysed by isocitrate dehydrogenase: STEHIDRAFT_121051. Alternatively: Isocitrate + NADP+ <=> 2-Oxoglutarate + CO2 + NADPH + H+ (R00267, EC 1.1.1.42). Catalysed by isocitrate dehydrogenase: STEHIDRAFT_121051. Alternatively: Isocitrate + NAD+ <=> 2-Oxoglutarate + CO2 + NADH + H+ (R00709, EC 1.1.1.41). Catalysed by isocitrate dehydrogenase (NAD+): STEHIDRAFT_146164, STEHIDRAFT_95675.

## Tyrosine biosynthesis, chorismate => HPP => tyrosine (module M00025, complete in this genome)
(1) Chorismate <=> Prephenate (R01715, EC 5.4.99.5). Catalysed by chorismate mutase: STEHIDRAFT_157581.
(2) Prephenate => 3-(4-Hydroxyphenyl)pyruvate. Prephenate + NADP+ <=> 3-(4-Hydroxyphenyl)pyruvate + CO2 + NADPH + H+ (R01730, EC 1.3.1.13). Catalysed by prephenate dehydrogenase (NADP+): STEHIDRAFT_121179.
(3) 3-(4-Hydroxyphenyl)pyruvate => L-Tyrosine. L-Tyrosine + 2-Oxoglutarate <=> 3-(4-Hydroxyphenyl)pyruvate + L-Glutamate (R00734, EC 2.6.1.1, 2.6.1.5, 2.6.1.57, 2.6.1.9). Catalysed by histidinol-phosphate aminotransferase: STEHIDRAFT_85411; aromatic amino acid aminotransferase I / 2-aminoadipate transaminase: STEHIDRAFT_120086, STEHIDRAFT_152122, STEHIDRAFT_170511, STEHIDRAFT_60514, STEHIDRAFT_80491; aspartate aminotransferase, cytoplasmic: STEHIDRAFT_166411; aspartate aminotransferase, mitochondrial: STEHIDRAFT_88821.

## Proline biosynthesis, glutamate => proline (module M00015, complete in this genome)
(1) L-Glutamate => L-Glutamyl 5-phosphate. ATP + L-Glutamate <=> ADP + L-Glutamyl 5-phosphate (R00239, EC 2.7.2.11). Catalysed by glutamate 5-kinase: STEHIDRAFT_124547.
(2) L-Glutamyl 5-phosphate => L-Glutamate 5-semialdehyde. L-Glutamate 5-semialdehyde + Orthophosphate + NADP+ <=> L-Glutamyl 5-phosphate + NADPH + H+ (R03313, EC 1.2.1.41). Catalysed by glutamate-5-semialdehyde dehydrogenase: STEHIDRAFT_131205.
(3) L-Glutamate 5-semialdehyde => (S)-1-Pyrroline-5-carboxylate. L-Glutamate 5-semialdehyde <=> (S)-1-Pyrroline-5-carboxylate + H2O (R03314). Non-enzymatic.
(4) (S)-1-Pyrroline-5-carboxylate => L-Proline. L-Proline + NADP+ <=> (S)-1-Pyrroline-5-carboxylate + NADPH + H+ (R01251, EC 1.5.1.2). Catalysed by pyrroline-5-carboxylate reductase: STEHIDRAFT_145113.

## Arginine biosynthesis, ornithine => arginine (module M00844, complete in this genome)
(1) Carbamoyl phosphate + L-Ornithine => L-Citrulline. Carbamoyl phosphate + L-Ornithine <=> Orthophosphate + L-Citrulline (R01398, EC 2.1.3.3). Catalysed by ornithine carbamoyltransferase: STEHIDRAFT_126615.
(2) L-Citrulline + L-Aspartate => N-(L-Arginino)succinate. ATP + L-Citrulline + L-Aspartate <=> AMP + Diphosphate + N-(L-Arginino)succinate (R01954, EC 6.3.4.5). Catalysed by argininosuccinate synthase: STEHIDRAFT_121417.
(3) N-(L-Arginino)succinate => L-Arginine + Fumarate. N-(L-Arginino)succinate <=> Fumarate + L-Arginine (R01086, EC 4.3.2.1). Catalysed by argininosuccinate lyase: STEHIDRAFT_145306.

## Cysteine biosynthesis, homocysteine + serine => cysteine (module M00338, complete in this genome)
(1) L-Serine + L-Homocysteine => L-Cystathionine. L-Serine + L-Homocysteine <=> L-Cystathionine + H2O (R01290, EC 4.2.1.22). Catalysed by cystathionine beta-synthase: STEHIDRAFT_121688, STEHIDRAFT_121689.
(2) L-Cystathionine => L-Cysteine. L-Cystathionine + H2O <=> L-Cysteine + Ammonia + 2-Oxobutanoate (R01001, EC 4.4.1.1). Catalysed by cystathionine gamma-lyase: STEHIDRAFT_121266.

## Methionine biosynthesis, aspartate => homoserine => methionine (module M00017, partly present)
(1) L-Aspartate => 4-Phospho-L-aspartate. Reaction R00480 (STEHIDRAFT_124818), as in step 1 of module M00018.
(2) 4-Phospho-L-aspartate => L-Aspartate 4-semialdehyde. Reaction R02291 (STEHIDRAFT_94575), as in step 2 of module M00018.
(3) L-Aspartate 4-semialdehyde => L-Homoserine. Reaction R01773 (STEHIDRAFT_154697), as in step 3 of module M00018. Alternatively: Reaction R01775 (STEHIDRAFT_154697), as in step 3 of module M00018.
(4) L-Homoserine => O-Succinyl-L-homoserine. Succinyl-CoA + L-Homoserine <=> CoA + O-Succinyl-L-homoserine (R01777, EC 2.3.1.46). Catalysed by homoserine O-acetyltransferase/O-succinyltransferase: STEHIDRAFT_46201.
(5) O-Succinyl-L-homoserine => L-Cystathionine. O-Succinyl-L-homoserine + L-Cysteine <=> L-Cystathionine + Succinate (R03260, EC 2.5.1.48). Catalysed by cystathionine gamma-synthase: STEHIDRAFT_104336, STEHIDRAFT_145989, STEHIDRAFT_47912, STEHIDRAFT_75747, STEHIDRAFT_95871.
(6) From the product of step 3: L-Homoserine => O-Phospho-L-homoserine. Reaction R01771 (STEHIDRAFT_126952), as in step 4 of module M00018.
(7) O-Phospho-L-homoserine => L-Cystathionine. Reaction R13363. No gene is listed for this step.
(8) L-Cystathionine => L-Homocysteine. Reaction R01286. No gene is listed for this step.
(9) L-Homocysteine => L-Methionine. 5-Methyltetrahydropteroyltri-L-glutamate + L-Homocysteine <=> Tetrahydropteroyltri-L-glutamate + L-Methionine (R04405, EC 2.1.1.14). Catalysed by 5-methyltetrahydropteroyltriglutamate--homocysteine methyltransferase: STEHIDRAFT_146356.

## Ornithine biosynthesis, glutamate => ornithine (module M00028, partly present)
(1) L-Glutamate => N-Acetyl-L-glutamate. Acetyl-CoA + L-Glutamate <=> CoA + N-Acetyl-L-glutamate (R00259, EC 2.3.1.1). Catalysed by amino-acid N-acetyltransferase: STEHIDRAFT_117218; glutamate N-acetyltransferase / amino-acid N-acetyltransferase: STEHIDRAFT_97238.
(2) N-Acetyl-L-glutamate => N-Acetyl-L-glutamate 5-phosphate. Reaction R02649. No gene is listed for this step.
(3) N-Acetyl-L-glutamate 5-phosphate => N-Acetyl-L-glutamate 5-semialdehyde. Reaction R03443. No gene is listed for this step.
(4) N-Acetyl-L-glutamate 5-semialdehyde => N-Acetylornithine. N-Acetylornithine + 2-Oxoglutarate <=> N-Acetyl-L-glutamate 5-semialdehyde + L-Glutamate (R02283, EC 2.6.1.11). Catalysed by acetylornithine aminotransferase: STEHIDRAFT_54116.
(5) N-Acetylornithine => L-Ornithine. N-Acetylornithine + L-Glutamate <=> L-Ornithine + N-Acetyl-L-glutamate (R02282, EC 2.3.1.35). Catalysed by glutamate N-acetyltransferase / amino-acid N-acetyltransferase: STEHIDRAFT_97238.

## Serine biosynthesis, glycerate-3P => serine (module M00020, partly present)
(1) 3-Phospho-D-glycerate <=> 3-Phosphonooxypyruvate. 3-Phospho-D-glycerate + NAD+ <=> 3-Phosphonooxypyruvate + NADH + H+ (R01513, EC 1.1.1.95). Catalysed by D-3-phosphoglycerate dehydrogenase / 2-oxoglutarate reductase: STEHIDRAFT_48025.
(2) 3-Phosphonooxypyruvate <=> O-Phospho-L-serine. O-Phospho-L-serine + 2-Oxoglutarate <=> 3-Phosphonooxypyruvate + L-Glutamate (R04173, EC 2.6.1.52). Catalysed by phosphoserine aminotransferase: STEHIDRAFT_92510.
(3) O-Phospho-L-serine => L-Serine. Reaction R00582. No gene is listed for this step.

## Formaldehyde assimilation, ribulose monophosphate pathway (module M00345, partly present)
(1) D-Ribulose 5-phosphate + Formaldehyde <=> D-arabino-Hex-3-ulose 6-phosphate. Reaction R05338. No gene is listed for this step.
(2) D-arabino-Hex-3-ulose 6-phosphate <=> D-Fructose 6-phosphate. Reaction R05339. No gene is listed for this step.
(3) D-Fructose 6-phosphate <=> D-Fructose 1,6-bisphosphate. ATP + D-Fructose 6-phosphate <=> ADP + D-Fructose 1,6-bisphosphate (R00756, EC 2.7.1.11). Catalysed by 6-phosphofructokinase 1: STEHIDRAFT_49352.
(4) D-Fructose 1,6-bisphosphate <=> D-Glyceraldehyde 3-phosphate. D-Fructose 1,6-bisphosphate <=> Glycerone phosphate + D-Glyceraldehyde 3-phosphate (R01068, EC 4.1.2.13). Catalysed by fructose-bisphosphate aldolase, class I: STEHIDRAFT_58340; fructose-bisphosphate aldolase, class II: STEHIDRAFT_131721, STEHIDRAFT_168130.

## Further reactions
- L-Threonine => 2-Oxobutanoate. L-Threonine <=> 2-Oxobutanoate + Ammonia (R00996, EC 4.3.1.19). Catalysed by threonine dehydratase: STEHIDRAFT_148528, STEHIDRAFT_86620; L-serine/L-threonine ammonia-lyase: STEHIDRAFT_88960, STEHIDRAFT_93502.
- L-Methionine => S-Adenosyl-L-methionine. Orthophosphate + Diphosphate + S-Adenosyl-L-methionine <=> ATP + L-Methionine + H2O (R00177, EC 2.5.1.6). Catalysed by S-adenosylmethionine synthetase: STEHIDRAFT_125381, STEHIDRAFT_92003.
- L-Arginine => L-Ornithine + Urea. L-Arginine + H2O <=> L-Ornithine + Urea (R00551, EC 3.5.3.1). Catalysed by arginase: STEHIDRAFT_145036.
- D-erythro-3-Methylmalate => 2-Oxobutanoate. 2-Oxobutanoate + CO2 + NADH + H+ <=> D-erythro-3-Methylmalate + NAD+ (R00994, EC 1.1.1.85). Catalysed by 3-isopropylmalate dehydrogenase: STEHIDRAFT_158330.
- Phenylpyruvate => L-Phenylalanine. L-Phenylalanine + 2-Oxoglutarate <=> Phenylpyruvate + L-Glutamate (R00694, EC 2.6.1.1, 2.6.1.5, 2.6.1.57, 2.6.1.9). Catalysed by histidinol-phosphate aminotransferase: STEHIDRAFT_85411; aromatic amino acid aminotransferase I / 2-aminoadipate transaminase: STEHIDRAFT_120086, STEHIDRAFT_152122, STEHIDRAFT_170511, STEHIDRAFT_60514, STEHIDRAFT_80491; aspartate aminotransferase, cytoplasmic: STEHIDRAFT_166411; aspartate aminotransferase, mitochondrial: STEHIDRAFT_88821.
- O-Acetyl-L-serine + Hydrogen sulfide => L-Cysteine. O-Acetyl-L-serine + Hydrogen sulfide <=> L-Cysteine + Acetate (R00897, EC 2.5.1.47). Catalysed by cysteine synthase: STEHIDRAFT_102267, STEHIDRAFT_84109; O-acetylhomoserine/O-acetylserine sulfhydrylase: STEHIDRAFT_147140, STEHIDRAFT_169784.
- D-Ribose 5-phosphate => 5-Phospho-alpha-D-ribose 1-diphosphate. ATP + D-Ribose 5-phosphate <=> AMP + 5-Phospho-alpha-D-ribose 1-diphosphate (R01049, EC 2.7.6.1). Catalysed by ribose-phosphate pyrophosphokinase: STEHIDRAFT_124530, STEHIDRAFT_63421.
- Pyruvate => Oxaloacetate. ATP + Pyruvate + HCO3- <=> ADP + Orthophosphate + Oxaloacetate (R00344, EC 6.4.1.1). Catalysed by pyruvate carboxylase: STEHIDRAFT_105623.
- 3-Methyl-2-oxobutanoic acid => alpha-Isopropylmalate. alpha-Isopropylmalate + CoA <=> Acetyl-CoA + 3-Methyl-2-oxobutanoic acid + H2O (R01213, EC 2.3.3.13). Catalysed by 2-isopropylmalate synthase: STEHIDRAFT_166557, STEHIDRAFT_170433.
- alpha-Isopropylmalate => (2R,3S)-3-Isopropylmalate. (2R,3S)-3-Isopropylmalate <=> alpha-Isopropylmalate (R10170, EC 4.2.1.33). Catalysed by 3-isopropylmalate dehydratase: STEHIDRAFT_120665.
- (2R,3S)-3-Isopropylmalate => 4-Methyl-2-oxopentanoate. (2R,3S)-3-Isopropylmalate + NAD+ <=> 4-Methyl-2-oxopentanoate + CO2 + NADH + H+ (R10052, EC 1.1.1.85). Catalysed by 3-isopropylmalate dehydrogenase: STEHIDRAFT_158330.
- L-Aspartate <=> Oxaloacetate. L-Aspartate + 2-Oxoglutarate <=> Oxaloacetate + L-Glutamate (R00355, EC 2.6.1.1). Catalysed by aspartate aminotransferase, cytoplasmic: STEHIDRAFT_166411; aspartate aminotransferase, mitochondrial: STEHIDRAFT_88821.
- L-Aspartate => L-Asparagine. ATP + L-Aspartate + L-Glutamine + H2O <=> AMP + Diphosphate + L-Asparagine + L-Glutamate (R00578, EC 6.3.5.4). Catalysed by asparagine synthase (glutamine-hydrolysing): STEHIDRAFT_170025, STEHIDRAFT_51955.
- L-Glutamate => L-Glutamine. ATP + L-Glutamate + Ammonia <=> ADP + Orthophosphate + L-Glutamine (R00253, EC 6.3.1.2). Catalysed by glutamine synthetase: STEHIDRAFT_155462, STEHIDRAFT_51748.
- L-Threonine <=> Glycine. L-Threonine <=> Glycine + Acetaldehyde (R00751, EC 4.1.2.48). Catalysed by threonine aldolase: STEHIDRAFT_117731.
- Glycine <=> L-Serine. 5,10-Methylenetetrahydrofolate + Glycine + H2O <=> Tetrahydrofolate + L-Serine (R00945, EC 2.1.2.1). Catalysed by glycine hydroxymethyltransferase: STEHIDRAFT_171606.
- L-Serine => Pyruvate. L-Serine <=> Pyruvate + Ammonia (R00220, EC 4.3.1.17, 4.3.1.19). Catalysed by threonine dehydratase: STEHIDRAFT_148528, STEHIDRAFT_86620; L-serine/L-threonine ammonia-lyase: STEHIDRAFT_88960, STEHIDRAFT_93502.
- L-2-Aminoadipate => L-2-Aminoadipate 6-semialdehyde. L-2-Aminoadipate 6-semialdehyde + NADP+ + AMP + Diphosphate <=> L-2-Aminoadipate + NADPH + H+ + ATP (R11679, EC 1.2.1.95). Catalysed by L-2-aminoadipate reductase: STEHIDRAFT_85460.
- 2-Oxoglutarate <=> L-Glutamate. L-Alanine + 2-Oxoglutarate <=> Pyruvate + L-Glutamate (R00258, EC 2.6.1.2). Catalysed by alanine transaminase: STEHIDRAFT_55874.
- (S)-1-Pyrroline-5-carboxylate => L-Proline. L-Proline + NAD+ <=> (S)-1-Pyrroline-5-carboxylate + NADH + H+ (R01248, EC 1.5.1.2). Catalysed by pyrroline-5-carboxylate reductase: STEHIDRAFT_145113.
- O-Phospho-L-serine => L-Cysteine. O-Phospho-L-serine + Hydrogen sulfide <=> L-Cysteine + Orthophosphate (R07274, EC 2.5.1.47). Catalysed by cysteine synthase: STEHIDRAFT_102267, STEHIDRAFT_84109.
- L-Histidinol => L-Histidine. L-Histidinol + 2 NAD+ + H2O <=> L-Histidine + 2 NADH + 2 H+ (R01158, EC 1.1.1.23). Catalysed by phosphoribosyl-ATP pyrophosphohydrolase / phosphoribosyl-AMP cyclohydrolase / histidinol dehydrogenase: STEHIDRAFT_55379.
- L-Leucine <=> 4-Methyl-2-oxopentanoate. L-Leucine + 2-Oxoglutarate <=> 4-Methyl-2-oxopentanoate + L-Glutamate (R01090, EC 2.6.1.42). Catalysed by branched-chain amino acid aminotransferase: STEHIDRAFT_164314, STEHIDRAFT_83464.

## Other genes on the map
- STEHIDRAFT_74778: NADPH-dependent glutamate synthase [K00264; EC 1.4.1.14]

## Modules complete in this genome
- Valine/isoleucine biosynthesis, pyruvate => valine / 2-oxobutanoate => isoleucine (M00019)
- Shikimate pathway, phosphoenolpyruvate + erythrose-4P => chorismate (M00022)
- Tryptophan biosynthesis, chorismate => tryptophan (M00023)
- Tyrosine biosynthesis, chorismate => HPP => tyrosine (M00025)
- Histidine biosynthesis, PRPP => histidine (M00026)
- Lysine biosynthesis, AAA pathway, 2-oxoglutarate => 2-aminoadipate => lysine (M00030)
- Cysteine biosynthesis, homocysteine + serine => cysteine (M00338)
- Citrate cycle, first carbon oxidation, oxaloacetate => 2-oxoglutarate (M00010)
- Glycolysis, core module involving three-carbon compounds (M00002)
- PRPP biosynthesis, ribose-5P => PRPP (M00005)
- Lysine biosynthesis, 2-oxoglutarate => 2-oxoadipate (M00433)
- Pentose phosphate pathway, non-oxidative phase, fructose-6P => ribose-5P (M00007)
- Proline biosynthesis, glutamate => proline (M00015)
- Threonine biosynthesis, aspartate => homoserine => threonine (M00018)
- Isoleucine biosynthesis, threonine => 2-oxobutanoate => isoleucine (M00570)
- Leucine biosynthesis, 2-oxoisovalerate => 2-oxoisocaproate (M00432)
- Arginine biosynthesis, ornithine => arginine (M00844)
